A KEGG organism pathway
Organism: Acetobacter pasteurianus IFO 3283-22 (Prokaryotes > Bacteria > Alphaproteobacteria > Acetobacter)
The steps and any description are KEGG's general ones. This genome's genes are matched to them by orthology.

[Reactions]
* Trinitrotoluene => 4-Hydroxylamino-2,6-dinitrotoluene. Trinitrotoluene + 2 NADPH + 2 H+ <=> 4-Hydroxylamino-2,6-dinitrotoluene + 2 NADP+ + H2O (R08014, EC 1.-.-.-). Catalysed by nitroreductase / dihydropteridine reductase: APA22_08130; N-ethylmaleimide reductase: APA22_13160, APA22_41900.
* Trinitrotoluene => 4-Hydroxylamino-2,6-dinitrotoluene. Trinitrotoluene + 2 NADH + 2 H+ <=> 4-Hydroxylamino-2,6-dinitrotoluene + 2 NAD+ + H2O (R08017, EC 1.-.-.-). Catalysed by nitroreductase / dihydropteridine reductase: APA22_08130; N-ethylmaleimide reductase: APA22_13160, APA22_41900.
* Trinitrotoluene => 2-Hydroxylamino-4,6-dinitrotoluene. Trinitrotoluene + 2 NADH + 2 H+ <=> 2-Hydroxylamino-4,6-dinitrotoluene + 2 NAD+ + H2O (R08042, EC 1.-.-.-). Catalysed by nitroreductase / dihydropteridine reductase: APA22_08130; N-ethylmaleimide reductase: APA22_13160, APA22_41900.

Name of this pathway: Nitrotoluene degradation - Acetobacter pasteurianus IFO 3283-22
KEGG pathway apq00633
Class: Metabolism > Xenobiotics biodegradation and metabolism
